Pathway: Nitrogen metabolism - Yersinia pseudotuberculosis PA3606
KEGG pathway ypf00910
Organism: Yersinia pseudotuberculosis PA3606 (Prokaryotes > Bacteria > Enterobacteria > Yersinia)
The steps and any description are KEGG's general ones. This genome's genes are matched to them by orthology.
Class: Metabolism > Energy metabolism

Dissimilatory nitrate reduction, nitrate => ammonia (module M00530, complete in this genome)
1. Nitrate => Nitrite. Nitrite + Acceptor + H2O <=> Nitrate + Reduced acceptor (R00798, EC 1.7.99.-). Catalysed by nitrate reductase (cytochrome): napA (BZ19_2129); nitrate reductase (cytochrome), electron transfer subunit: BZ19_2128. Alternatively: 2 Ferrocytochrome + Nitrate <=> 2 Ferricytochrome + Nitrite + H2O (R03071, EC 1.9.6.1). Catalysed by nitrate reductase (cytochrome): napA.
2. Nitrite => Ammonia. Ammonia + 3 NAD+ + 2 H2O <=> Nitrite + 3 NADH + 3 H+ (R00787, EC 1.7.1.15). Catalysed by nitrite reductase (NADH) large subunit: nirB (BZ19_3222); nitrite reductase (NADH) small subunit: nirD (BZ19_3223).

Further reactions
- Ammonia => L-Glutamine. ATP + L-Glutamate + Ammonia <=> ADP + Orthophosphate + L-Glutamine (R00253, EC 6.3.1.2). Catalysed by glutamine synthetase: glnA (BZ19_3474).
- L-Glutamate <=> Ammonia. L-Glutamate + NADP+ + H2O <=> 2-Oxoglutarate + Ammonia + NADPH + H+ (R00248, EC 1.4.1.13, 1.4.1.4). Catalysed by glutamate dehydrogenase (NADP+): BZ19_3301; glutamate synthase (NADPH) large chain: BZ19_2961; glutamate synthase (NADPH) small chain: BZ19_2962.
- L-Glutamine => L-Glutamate. 2 L-Glutamate + NADP+ <=> L-Glutamine + 2-Oxoglutarate + NADPH + H+ (R00114, EC 1.4.1.13). Catalysed by glutamate synthase (NADPH) large chain: BZ19_2961; glutamate synthase (NADPH) small chain: BZ19_2962.
- CO2 => HCO3-. HCO3- + H+ <=> CO2 + H2O (R10092, EC 4.2.1.1). Catalysed by carbonic anhydrase: BZ19_2449, can (BZ19_74).
- Hydroxylamine => Ammonia. Ammonia + NAD+ + H2O <=> Hydroxylamine + NADH + H+ (R00143, EC 1.7.99.1). Catalysed by hydroxylamine reductase: hcp (BZ19_794).

Modules complete in this genome
- Dissimilatory nitrate reduction, nitrate => ammonia (M00530)
